AGORA 1.03 Staphylococcus xylosus DMB3-Bh1: Glycine, serine, alanine, and threonine metabolism
Organism: Staphylococcus xylosus DMB3-Bh1
24 reactions and 30 genes.

reaction | equation | compartment | EC | gene rule | PMID
ASPKi: aspartate kinase, irreversible | L-aspartate(1-) + ATP -> 4-Phospho-L-aspartate + ADP | cytosol | - | (g.245259.CDS.1926 or g.245259.CDS.1207) or g.245259.CDS.809 | -
ASAD: aspartate-semialdehyde dehydrogenase | L-Aspartate 4-semialdehyde + NADP+ + phosphate <-> 4-Phospho-L-aspartate + H+ + NADPH | cytosol | 1.2.1.11 | g.245259.CDS.1090 or g.245259.CDS.1090 | -
CHOLD: choline dehydrogenase | Choline + NAD+ -> betaine aldehyde + H+ + NADH | cytosol | 1.1.1, 1.1.1.1 | g.245259.CDS.623 or (g.245259.CDS.770 or g.245259.CDS.2096) | -
BETALDHx: betaine-aldehyde dehydrogenase | betaine aldehyde + H2O + NAD+ -> glycine betaine + 2 H+ + NADH | cytosol | 1.2.1.8 | g.245259.CDS.70 | -
BETALDHy: betaine-aldehyde dehydrogenase | betaine aldehyde + H2O + NADP+ -> glycine betaine + 2 H+ + NADPH | cytosol | 1.2.1.8 | g.245259.CDS.70 | -
HSDx: homoserine dehydrogenase (NADH) | L-homoserine + NAD+ <-> L-Aspartate 4-semialdehyde + H+ + NADH | cytosol | - | g.245259.CDS.1075 or g.245259.CDS.1075 | -
HSDy: homoserine dehydrogenase (NADPH) | L-homoserine + NADP+ <-> L-Aspartate 4-semialdehyde + H+ + NADPH | cytosol | 1.1.1.3 | g.245259.CDS.1075 or g.245259.CDS.1075 | -
HSK: homoserine kinase | ATP + L-homoserine -> ADP + H+ + O-phosphonato-L-homoserine(2-) | cytosol | 2.7.1.39 | g.245259.CDS.1351 | -
THRS: Threonine Synthase | H2O + O-phosphonato-L-homoserine(2-) -> phosphate + L-threonine | cytosol | 4.2.3.1 | g.245259.CDS.1773 | -
THRD: L-threonine dehydrogenase | NAD+ + L-threonine -> L-2-amino-3-oxobutanoic acid + H+ + NADH | cytosol | 1.1.1.103 | g.245259.CDS.2417 or g.245259.CDS.2417 | -
GLYAT: glycine C-acetyltransferase | Acetyl-CoA + Glycine <-> L-2-amino-3-oxobutanoic acid + CoA | cytosol | 2.3.1.29, 2.3.1.37 | g.245259.CDS.2513 | -
THRD_L: L-Threonine Deaminase | L-threonine -> 2-Oxobutanoate + Ammonium | cytosol | 4.3.1.19 | g.245259.CDS.347 | -
PGCDr: 3-Phospho-D-glycerateNAD+ 2-oxidoreductase | 3-Phospho-D-glycerate + NAD+ <-> 3-phosphonatooxypyruvate(3-) + H+ + NADH | cytosol | - | g.245259.CDS.332 or g.245259.CDS.1725 or g.245259.CDS.1751 | -
PSERT: Phosphoserine Transaminase | 3-phosphonatooxypyruvate(3-) + L-glutamate(1-) -> 2-Oxoglutarate + O-Phospho-L-serine | cytosol | 2.6.1.52 | g.245259.CDS.1390 | -
PSP_L: Phosphoserine Phosphatase (L-Serine) | H2O + O-Phospho-L-serine -> phosphate + L-serine | cytosol | 3.1.3.3 | g.245259.CDS.1800 | -
CYSTS2: L-Serine hydro-lyase (adding homocysteine) | Hydrogen sulfide + L-serine -> L-cysteine + H2O | cytosol | - | g.245259.CDS.282 | -
GHMT2: glycine hydroxymethyltransferase | L-serine + 5,6,7,8-Tetrahydrofolate -> Glycine + H2O + 5,10-Methylenetetrahydrofolate | cytosol | - | g.245259.CDS.891 | -
GCCa: glycine-cleavage complex | Glycine + H+ + Lipoylprotein -> S-Aminomethyldihydrolipoylprotein + CO2 | cytosol | 1.4.4.2 | g.245259.CDS.1181 or g.245259.CDS.1074 | -
GCCb: glycine cleavage complex | S-Aminomethyldihydrolipoylprotein + 5,6,7,8-Tetrahydrofolate -> Dihydrolipolprotein + 5,10-Methylenetetrahydrofolate + Ammonium | cytosol | 2.1.2.10 | (g.245259.CDS.1857 and g.245259.CDS.1485) or g.245259.CDS.1145 | -
GCCc: glycine-cleavage complex | Dihydrolipolprotein + NAD+ -> H+ + Lipoylprotein + NADH | cytosol | 1.8.1.4 | (unknown gene and g.245259.CDS.1857) or (g.245259.CDS.1074 and g.245259.CDS.1181 and g.245259.CDS.1857) | -
SPTc: serine-pyruvate aminotransferase | pyruvate + L-serine <-> L-alanine + 3-hydroxypyruvate | cytosol | 2.6.1.51 | g.245259.CDS.2062 and g.245259.CDS.2062 | -
GLYD: glycerate dehydrogenase | H+ + 3-hydroxypyruvate + NADH <-> D-glycerate + NAD+ | cytosol | - | (g.245259.CDS.301 or g.245259.CDS.1450) or (g.245259.CDS.1450 or g.245259.CDS.301) or (g.245259.CDS.301 or g.245259.CDS.1450) | -
GLYDy: Glycerate dehydrogenase (NADP) | H+ + 3-hydroxypyruvate + NADPH <-> D-glycerate + NADP+ | cytosol | - | (g.245259.CDS.301 or g.245259.CDS.1450) or (g.245259.CDS.301 or g.245259.CDS.1450) | -
SERD_D: d_Serine deaminase | D-serine -> Ammonium + pyruvate | cytosol | 4.3.1.18 | g.245259.CDS.613 | -